AGORA2 Cutibacterium acnes HL074PA1: Fructose and mannose metabolism
Organism: Cutibacterium acnes HL074PA1
19 reactions and 48 genes.

1. ATP:D-allose 6-phosphotransferase
   D-Allose + ATP <=> ADP + D-Allose 6-phosphate + H+  (cytosol)
   Genes: WP_002542415.1

2. D-Fructose 2-phosphate phosphatase
   beta-D-Fructose 2-phosphate + H2O <=> D-Fructose + H+ + phosphate  (cytosol)
   Genes: WP_032508844.1

3. Hexokinase (D-Fructose:ATP), EC 2.7.1.1, 2.7.1.4
   ATP + D-Fructose => ADP + D-Fructose 6-phosphate + H+  (cytosol)

4. ADP:D-fructose-6-phosphate 1-phosphotransferase
   ADP + D-Fructose 6-phosphate <=> AMP + D-Fructose 1,6-bisphosphate + H+  (cytosol)
   Genes: HMPREF9574_RS00465 or HMPREF9574_RS04370 or WP_002519790.1 or WP_002516803.1

5. Mannose-6-Phosphate Isomerase, EC 5.3.1.8
   D-Mannose 6-phosphate <=> D-Fructose 6-phosphate  (cytosol)
   Genes: (HMPREF9574_RS03140 or HMPREF9574_RS07215 or HMPREF9574_RS00425) or (WP_002520050.1 or WP_002515893.1)

6. Ketohexokinase, EC 2.7.1.3
   ATP + D-Fructose => ADP + D-Fructose 1-phosphate + H+  (cytosol)
   Genes: HMPREF9574_RS09300

7. D-Fructose 1-Phosphate D-Glyceraldehyde-3-Phosphate-Lyase, EC 4.1.2.13
   D-Fructose 1-phosphate <=> Dihydroxyacetone phosphate + D-Glyceraldehyde  (cytosol)
   Genes: HMPREF9574_RS03390

8. Triokinase, EC 2.7.1.28
   ATP + D-Glyceraldehyde => ADP + Glyceraldehyde 3-phosphate + H+  (cytosol)
   Genes: HMPREF9574_RS08150 or HMPREF9574_RS04255 or WP_073842130.1 or HMPREF9574_RS13175 or HMPREF9574_RS08940 or HMPREF9574_RS04920 or HMPREF9574_RS00120 or HMPREF9574_RS06055 or HMPREF9574_RS03860 or HMPREF9574_RS13045 or HMPREF9574_RS05750 or HMPREF9574_RS12605 or HMPREF9574_RS00580 or HMPREF9574_RS06045 or HMPREF9574_RS12445 or HMPREF9574_RS04960

9. xylose isomerase, EC 5.3.1.5
   D-glucose <=> D-Fructose  (cytosol)
   Genes: WP_002516362.1 or HMPREF9574_RS02885

10. ATP:erythritol 4-phosphotransferase
   ATP + Erythritol <=> ADP + D-Erythritol 4-phosphate  (cytosol)
   Genes: WP_002519763.1 or HMPREF9574_RS00145

11. Fructose-2, 6-Bisphosphate 2-Phosphatase, EC 3.1.3.46
   beta-D-fructofuranose 2,6-bisphosphate(4-) + H2O => D-Fructose 6-phosphate + phosphate  (cytosol)
   Genes: HMPREF9574_RS03065 or HMPREF9574_RS03060 or HMPREF9574_RS03055

12. L-fucose isomerase, EC 5.3.1.25
   L-fucose <=> L-fuculose  (cytosol)
   Genes: HMPREF9574_RS01895 or WP_015588689.1 or HMPREF9574_RS01890

13. Fucokinase, EC 2.7.1.52
   ATP + L-fucose => ADP + L-Fucose 1-phosphate + H+  (cytosol)
   Genes: WP_002517521.1 or HMPREF9574_RS01120

14. mannose-1-phosphate guanylyltransferase, EC 2.7.7.13
   GTP + H+ + D-Mannose 1-phosphate => GDP-alpha-D-mannose(2-) + Diphosphate  (cytosol)
   Genes: (WP_002516532.1 or HMPREF9574_RS09775) or (WP_002516532.1 or HMPREF9574_RS09775)

15. mannitol:NAD+ 1-oxidoreductase
   D-Mannitol + NAD+ <=> H+ + D-Mannose + NADH  (cytosol)
   Genes: WP_002518532.1

16. Hexokinase (D-Mannose:ATP), EC 2.7.1.1, 2.7.1.7
   ATP + D-Mannose => ADP + H+ + D-Mannose 6-phosphate  (cytosol)

17. Phosphomannomutase, EC 5.4.2.8
   D-Mannose 1-phosphate <=> D-Mannose 6-phosphate  (cytosol)
   Genes: WP_002516528.1

18. D-Sorbitol Dehydrogenase (D-Fructose Producing), EC 1.1.1.14, 1.1.1.15
   NAD+ + D-glucitol => D-Fructose + H+ + NADH  (cytosol)
   Genes: HMPREF9574_RS05820

19. salicylaldehyde:NAD+ oxidoreductase
   H2O + NAD+ + Salicylaldehyde <=> 2 H+ + NADH + Salicylic acid, o-Hydroxybenzoic acid  (cytosol)
   Genes: HMPREF9574_RS07800 or WP_011183651.1

Genes: WP_002542415.1, HMPREF9574_RS00465, HMPREF9574_RS04370, WP_002519790.1, WP_002516803.1, WP_032508844.1, WP_002519763.1, HMPREF9574_RS00145, HMPREF9574_RS03390, HMPREF9574_RS03065, HMPREF9574_RS03060, HMPREF9574_RS03055, HMPREF9574_RS01895, WP_015588689.1, HMPREF9574_RS01890, WP_002517521.1, HMPREF9574_RS01120, HMPREF9574_RS09300, WP_002516532.1, HMPREF9574_RS09775, HMPREF9574_RS03140, HMPREF9574_RS07215, HMPREF9574_RS00425, WP_002520050.1, WP_002515893.1, WP_002518532.1, WP_002516528.1, HMPREF9574_RS05820, HMPREF9574_RS07800, WP_011183651.1, HMPREF9574_RS08150, HMPREF9574_RS04255, WP_073842130.1, HMPREF9574_RS13175, HMPREF9574_RS08940, HMPREF9574_RS04920, HMPREF9574_RS00120, HMPREF9574_RS06055, HMPREF9574_RS03860, HMPREF9574_RS13045, HMPREF9574_RS05750, HMPREF9574_RS12605, HMPREF9574_RS00580, HMPREF9574_RS06045, HMPREF9574_RS12445, HMPREF9574_RS04960, WP_002516362.1, HMPREF9574_RS02885